Lightreactions in an organism or community that the file does not name (part 45 of 52)
Subsystem of Model Exported from COBRA Toolbox (emilpaulitz/PCM), a genome-scale metabolic model of an organism or community that the file does not name. It holds 1629 reactions and 110 genes.

- 2 H2O, water [chloroplast] + 4 H+, proton [chloroplast] + 4 Photon [chloroplast] + 2 Plastoquinone-9 [chloroplast] + 0.0101535 prot_G00236 [chloroplast] + 0.00851752 prot_G00247 [chloroplast] + 0.0043989 prot_G00294 [chloroplast] + 0.00585607 prot_G00357 [chloroplast] + 0.00411388 prot_G00602 [chloroplast] + 0.00354605 prot_G00645 [chloroplast] + 0.00334461 prot_G00899 [chloroplast] + 0.00721216 prot_G00996 [chloroplast] + 0.0106338 prot_G01424 [chloroplast] + 0.0170967 prot_G01606 [chloroplast] + 0.0033811 prot_G01673 [chloroplast] + 0.0118793 prot_G01693 [chloroplast] + 0.0266649 prot_G01737 [chloroplast] + 0.0144323 prot_P56761 [chloroplast] + 0.00342562 prot_P56779 [chloroplast] + 0.00150243 prot_P56781 [chloroplast] + 0.0025454 prot_P56782 [chloroplast] + 0.00239724 prot_P56790 [chloroplast] + 0.00163125 prot_P60129 [chloroplast] + 0.00139477 prot_P61839 [chloroplast] + 0.00161446 prot_P62095 [chloroplast] + 0.00152104 prot_P62100 [chloroplast] + 0.00138054 prot_P62109 [chloroplast] + 0.00172321 prot_P62113 [chloroplast] -> O2, oxygen [chloroplast] + 4 H+, proton [thylakoidLumen] + 2 Plastoquinol-9 [chloroplast]. photosystem II (EC 1.10.3.9), encoded by ATSah_0_CG10660 and ATSah_0_CG11090 and ATSah_0_CG11100 and ATSah_0_CG11420 and ATSah_0_1G15510 and ATSah_0_1G42560 and ATSah_0_1G60130 and ATSah_0_1G70900 and ATSah_0_2G15380 and ATSah_0_2G30860 and ATSah_0_3G30240 and ATSah_0_4G29200 and ATSah_0_5G64760 and AtCg00070 and AtCg00080 and AtCg00220 and AtCg00270 and AtCg00300 and AtCg00550 and AtCg00560 and AtCg00570 and AtCg00580 and AtCg00690 and AtCg00700.
- 2 H2O, water [chloroplast] + 4 H+, proton [chloroplast] + 4 Photon [chloroplast] + 2 Plastoquinone-9 [chloroplast] + 0.0101535 prot_G00236 [chloroplast] + 0.00851752 prot_G00247 [chloroplast] + 0.0043989 prot_G00294 [chloroplast] + 0.00585607 prot_G00357 [chloroplast] + 0.00411388 prot_G00602 [chloroplast] + 0.00354605 prot_G00645 [chloroplast] + 0.00334461 prot_G00899 [chloroplast] + 0.00721216 prot_G00996 [chloroplast] + 0.0106338 prot_G01424 [chloroplast] + 0.0170967 prot_G01637 [chloroplast] + 0.0033811 prot_G01701 [chloroplast] + 0.0118793 prot_G01719 [chloroplast] + 0.0266649 prot_G01748 [chloroplast] + 0.0144323 prot_P56761 [chloroplast] + 0.00342562 prot_P56779 [chloroplast] + 0.00150243 prot_P56781 [chloroplast] + 0.0025454 prot_P56782 [chloroplast] + 0.00239724 prot_P56790 [chloroplast] + 0.00163125 prot_P60129 [chloroplast] + 0.00139477 prot_P61839 [chloroplast] + 0.00161446 prot_P62095 [chloroplast] + 0.00152104 prot_P62100 [chloroplast] + 0.00138054 prot_P62109 [chloroplast] + 0.00172321 prot_P62113 [chloroplast] -> O2, oxygen [chloroplast] + 4 H+, proton [thylakoidLumen] + 2 Plastoquinol-9 [chloroplast]. photosystem II (EC 1.10.3.9), encoded by ATSah_0_CG10210 and ATSah_0_CG10890 and ATSah_0_CG10980 and ATSah_0_CG11620 and ATSah_0_1G15510 and ATSah_0_1G42560 and ATSah_0_1G60130 and ATSah_0_1G70900 and ATSah_0_2G15380 and ATSah_0_2G30860 and ATSah_0_3G30240 and ATSah_0_4G29200 and ATSah_0_5G64760 and AtCg00070 and AtCg00080 and AtCg00220 and AtCg00270 and AtCg00300 and AtCg00550 and AtCg00560 and AtCg00570 and AtCg00580 and AtCg00690 and AtCg00700.
- 2 H2O, water [chloroplast] + 4 H+, proton [chloroplast] + 4 Photon [chloroplast] + 2 Plastoquinone-9 [chloroplast] + 0.0101535 prot_G00236 [chloroplast] + 0.00851752 prot_G00247 [chloroplast] + 0.0043989 prot_G00294 [chloroplast] + 0.00585607 prot_G00357 [chloroplast] + 0.00411388 prot_G00602 [chloroplast] + 0.00354605 prot_G00645 [chloroplast] + 0.00334461 prot_G00899 [chloroplast] + 0.0105954 prot_G00948 [chloroplast] + 0.00747528 prot_G01087 [chloroplast] + 0.0266649 prot_G01579 [chloroplast] + 0.0170967 prot_G01606 [chloroplast] + 0.0115563 prot_G01681 [chloroplast] + 0.0033811 prot_G01701 [chloroplast] + 0.0144323 prot_P56761 [chloroplast] + 0.00342562 prot_P56779 [chloroplast] + 0.00150243 prot_P56781 [chloroplast] + 0.0025454 prot_P56782 [chloroplast] + 0.00239724 prot_P56790 [chloroplast] + 0.00163125 prot_P60129 [chloroplast] + 0.00139477 prot_P61839 [chloroplast] + 0.00161446 prot_P62095 [chloroplast] + 0.00152104 prot_P62100 [chloroplast] + 0.00138054 prot_P62109 [chloroplast] + 0.00172321 prot_P62113 [chloroplast] -> O2, oxygen [chloroplast] + 4 H+, proton [thylakoidLumen] + 2 Plastoquinol-9 [chloroplast]. photosystem II (EC 1.10.3.9), encoded by ATSah_0_CG10340 and ATSah_0_CG10480 and ATSah_0_CG10890 and ATSah_0_CG11090 and ATSah_0_1G15510 and ATSah_0_1G42560 and ATSah_0_1G60130 and ATSah_0_1G70900 and ATSah_0_2G15380 and ATSah_0_2G30860 and ATSah_0_3G30240 and ATSah_0_3G46130 and ATSah_0_4G14820 and AtCg00070 and AtCg00080 and AtCg00220 and AtCg00270 and AtCg00300 and AtCg00550 and AtCg00560 and AtCg00570 and AtCg00580 and AtCg00690 and AtCg00700.
- 2 H2O, water [chloroplast] + 4 H+, proton [chloroplast] + 4 Photon [chloroplast] + 2 Plastoquinone-9 [chloroplast] + 0.0101535 prot_G00236 [chloroplast] + 0.00851752 prot_G00247 [chloroplast] + 0.0043989 prot_G00294 [chloroplast] + 0.00585607 prot_G00357 [chloroplast] + 0.00411388 prot_G00602 [chloroplast] + 0.00354605 prot_G00645 [chloroplast] + 0.00334461 prot_G00899 [chloroplast] + 0.0105954 prot_G00948 [chloroplast] + 0.00747528 prot_G01087 [chloroplast] + 0.0266649 prot_G01579 [chloroplast] + 0.0033811 prot_G01673 [chloroplast] + 0.0115563 prot_G01681 [chloroplast] + 0.0170967 prot_G01712 [chloroplast] + 0.0144323 prot_P56761 [chloroplast] + 0.00342562 prot_P56779 [chloroplast] + 0.00150243 prot_P56781 [chloroplast] + 0.0025454 prot_P56782 [chloroplast] + 0.00239724 prot_P56790 [chloroplast] + 0.00163125 prot_P60129 [chloroplast] + 0.00139477 prot_P61839 [chloroplast] + 0.00161446 prot_P62095 [chloroplast] + 0.00152104 prot_P62100 [chloroplast] + 0.00138054 prot_P62109 [chloroplast] + 0.00172321 prot_P62113 [chloroplast] -> O2, oxygen [chloroplast] + 4 H+, proton [thylakoidLumen] + 2 Plastoquinol-9 [chloroplast]. photosystem II (EC 1.10.3.9), encoded by ATSah_0_CG10340 and ATSah_0_CG10480 and ATSah_0_CG10880 and ATSah_0_CG11100 and ATSah_0_1G15510 and ATSah_0_1G42560 and ATSah_0_1G60130 and ATSah_0_1G70900 and ATSah_0_2G15380 and ATSah_0_2G30860 and ATSah_0_3G30240 and ATSah_0_3G46130 and ATSah_0_4G14820 and AtCg00070 and AtCg00080 and AtCg00220 and AtCg00270 and AtCg00300 and AtCg00550 and AtCg00560 and AtCg00570 and AtCg00580 and AtCg00690 and AtCg00700.
- 2 H2O, water [chloroplast] + 4 H+, proton [chloroplast] + 4 Photon [chloroplast] + 2 Plastoquinone-9 [chloroplast] + 0.0101535 prot_G00236 [chloroplast] + 0.00851752 prot_G00247 [chloroplast] + 0.0043989 prot_G00294 [chloroplast] + 0.00585607 prot_G00357 [chloroplast] + 0.00411388 prot_G00602 [chloroplast] + 0.00354605 prot_G00645 [chloroplast] + 0.00334461 prot_G00899 [chloroplast] + 0.0105954 prot_G00948 [chloroplast] + 0.00747528 prot_G01087 [chloroplast] + 0.0266649 prot_G01579 [chloroplast] + 0.0033811 prot_G01591 [chloroplast] + 0.0170967 prot_G01637 [chloroplast] + 0.0115563 prot_G01681 [chloroplast] + 0.0144323 prot_P56761 [chloroplast] + 0.00342562 prot_P56779 [chloroplast] + 0.00150243 prot_P56781 [chloroplast] + 0.0025454 prot_P56782 [chloroplast] + 0.00239724 prot_P56790 [chloroplast] + 0.00163125 prot_P60129 [chloroplast] + 0.00139477 prot_P61839 [chloroplast] + 0.00161446 prot_P62095 [chloroplast] + 0.00152104 prot_P62100 [chloroplast] + 0.00138054 prot_P62109 [chloroplast] + 0.00172321 prot_P62113 [chloroplast] -> O2, oxygen [chloroplast] + 4 H+, proton [thylakoidLumen] + 2 Plastoquinol-9 [chloroplast]. photosystem II (EC 1.10.3.9), encoded by ATSah_0_CG10340 and ATSah_0_CG10480 and ATSah_0_CG10980 and ATSah_0_CG10990 and ATSah_0_1G15510 and ATSah_0_1G42560 and ATSah_0_1G60130 and ATSah_0_1G70900 and ATSah_0_2G15380 and ATSah_0_2G30860 and ATSah_0_3G30240 and ATSah_0_3G46130 and ATSah_0_4G14820 and AtCg00070 and AtCg00080 and AtCg00220 and AtCg00270 and AtCg00300 and AtCg00550 and AtCg00560 and AtCg00570 and AtCg00580 and AtCg00690 and AtCg00700.
- 2 H2O, water [chloroplast] + 4 H+, proton [chloroplast] + 4 Photon [chloroplast] + 2 Plastoquinone-9 [chloroplast] + 0.0101535 prot_G00236 [chloroplast] + 0.00851752 prot_G00247 [chloroplast] + 0.0043989 prot_G00294 [chloroplast] + 0.00585607 prot_G00357 [chloroplast] + 0.00411388 prot_G00602 [chloroplast] + 0.00354605 prot_G00645 [chloroplast] + 0.00334461 prot_G00899 [chloroplast] + 0.0105954 prot_G00948 [chloroplast] + 0.00747528 prot_G01087 [chloroplast] + 0.0170967 prot_G01606 [chloroplast] + 0.0118793 prot_G01662 [chloroplast] + 0.0033811 prot_G01701 [chloroplast] + 0.0266649 prot_G01737 [chloroplast] + 0.0144323 prot_P56761 [chloroplast] + 0.00342562 prot_P56779 [chloroplast] + 0.00150243 prot_P56781 [chloroplast] + 0.0025454 prot_P56782 [chloroplast] + 0.00239724 prot_P56790 [chloroplast] + 0.00163125 prot_P60129 [chloroplast] + 0.00139477 prot_P61839 [chloroplast] + 0.00161446 prot_P62095 [chloroplast] + 0.00152104 prot_P62100 [chloroplast] + 0.00138054 prot_P62109 [chloroplast] + 0.00172321 prot_P62113 [chloroplast] -> O2, oxygen [chloroplast] + 4 H+, proton [thylakoidLumen] + 2 Plastoquinol-9 [chloroplast]. photosystem II (EC 1.10.3.9), encoded by ATSah_0_CG10150 and ATSah_0_CG10660 and ATSah_0_CG10890 and ATSah_0_CG11090 and ATSah_0_1G15510 and ATSah_0_1G42560 and ATSah_0_1G60130 and ATSah_0_1G70900 and ATSah_0_2G15380 and ATSah_0_2G30860 and ATSah_0_3G30240 and ATSah_0_3G46130 and ATSah_0_4G14820 and AtCg00070 and AtCg00080 and AtCg00220 and AtCg00270 and AtCg00300 and AtCg00550 and AtCg00560 and AtCg00570 and AtCg00580 and AtCg00690 and AtCg00700.
- 2 H2O, water [chloroplast] + 4 H+, proton [chloroplast] + 4 Photon [chloroplast] + 2 Plastoquinone-9 [chloroplast] + 0.0101535 prot_G00236 [chloroplast] + 0.00851752 prot_G00247 [chloroplast] + 0.0043989 prot_G00294 [chloroplast] + 0.00585607 prot_G00357 [chloroplast] + 0.00411388 prot_G00602 [chloroplast] + 0.00354605 prot_G00645 [chloroplast] + 0.00334461 prot_G00899 [chloroplast] + 0.0105954 prot_G00948 [chloroplast] + 0.00747528 prot_G01087 [chloroplast] + 0.0118793 prot_G01662 [chloroplast] + 0.0033811 prot_G01673 [chloroplast] + 0.0170967 prot_G01712 [chloroplast] + 0.0266649 prot_G01737 [chloroplast] + 0.0144323 prot_P56761 [chloroplast] + 0.00342562 prot_P56779 [chloroplast] + 0.00150243 prot_P56781 [chloroplast] + 0.0025454 prot_P56782 [chloroplast] + 0.00239724 prot_P56790 [chloroplast] + 0.00163125 prot_P60129 [chloroplast] + 0.00139477 prot_P61839 [chloroplast] + 0.00161446 prot_P62095 [chloroplast] + 0.00152104 prot_P62100 [chloroplast] + 0.00138054 prot_P62109 [chloroplast] + 0.00172321 prot_P62113 [chloroplast] -> O2, oxygen [chloroplast] + 4 H+, proton [thylakoidLumen] + 2 Plastoquinol-9 [chloroplast]. photosystem II (EC 1.10.3.9), encoded by ATSah_0_CG10150 and ATSah_0_CG10660 and ATSah_0_CG10880 and ATSah_0_CG11100 and ATSah_0_1G15510 and ATSah_0_1G42560 and ATSah_0_1G60130 and ATSah_0_1G70900 and ATSah_0_2G15380 and ATSah_0_2G30860 and ATSah_0_3G30240 and ATSah_0_3G46130 and ATSah_0_4G14820 and AtCg00070 and AtCg00080 and AtCg00220 and AtCg00270 and AtCg00300 and AtCg00550 and AtCg00560 and AtCg00570 and AtCg00580 and AtCg00690 and AtCg00700.
- 2 H2O, water [chloroplast] + 4 H+, proton [chloroplast] + 4 Photon [chloroplast] + 2 Plastoquinone-9 [chloroplast] + 0.0101535 prot_G00236 [chloroplast] + 0.00851752 prot_G00247 [chloroplast] + 0.0043989 prot_G00294 [chloroplast] + 0.00585607 prot_G00357 [chloroplast] + 0.00411388 prot_G00602 [chloroplast] + 0.00354605 prot_G00645 [chloroplast] + 0.00334461 prot_G00899 [chloroplast] + 0.0105954 prot_G00948 [chloroplast] + 0.00747528 prot_G01087 [chloroplast] + 0.0033811 prot_G01591 [chloroplast] + 0.0170967 prot_G01606 [chloroplast] + 0.0266649 prot_G01623 [chloroplast] + 0.0118793 prot_G01662 [chloroplast] + 0.0144323 prot_P56761 [chloroplast] + 0.00342562 prot_P56779 [chloroplast] + 0.00150243 prot_P56781 [chloroplast] + 0.0025454 prot_P56782 [chloroplast] + 0.00239724 prot_P56790 [chloroplast] + 0.00163125 prot_P60129 [chloroplast] + 0.00139477 prot_P61839 [chloroplast] + 0.00161446 prot_P62095 [chloroplast] + 0.00152104 prot_P62100 [chloroplast] + 0.00138054 prot_P62109 [chloroplast] + 0.00172321 prot_P62113 [chloroplast] -> O2, oxygen [chloroplast] + 4 H+, proton [thylakoidLumen] + 2 Plastoquinol-9 [chloroplast]. photosystem II (EC 1.10.3.9), encoded by ATSah_0_CG10150 and ATSah_0_CG10560 and ATSah_0_CG10990 and ATSah_0_CG11090 and ATSah_0_1G15510 and ATSah_0_1G42560 and ATSah_0_1G60130 and ATSah_0_1G70900 and ATSah_0_2G15380 and ATSah_0_2G30860 and ATSah_0_3G30240 and ATSah_0_3G46130 and ATSah_0_4G14820 and AtCg00070 and AtCg00080 and AtCg00220 and AtCg00270 and AtCg00300 and AtCg00550 and AtCg00560 and AtCg00570 and AtCg00580 and AtCg00690 and AtCg00700.
- 2 H2O, water [chloroplast] + 4 H+, proton [chloroplast] + 4 Photon [chloroplast] + 2 Plastoquinone-9 [chloroplast] + 0.0101535 prot_G00236 [chloroplast] + 0.00851752 prot_G00247 [chloroplast] + 0.0043989 prot_G00294 [chloroplast] + 0.00585607 prot_G00357 [chloroplast] + 0.00411388 prot_G00602 [chloroplast] + 0.00354605 prot_G00645 [chloroplast] + 0.00334461 prot_G00899 [chloroplast] + 0.0105954 prot_G00948 [chloroplast] + 0.00747528 prot_G01087 [chloroplast] + 0.0266649 prot_G01623 [chloroplast] + 0.0170967 prot_G01637 [chloroplast] + 0.0118793 prot_G01662 [chloroplast] + 0.0033811 prot_G01673 [chloroplast] + 0.0144323 prot_P56761 [chloroplast] + 0.00342562 prot_P56779 [chloroplast] + 0.00150243 prot_P56781 [chloroplast] + 0.0025454 prot_P56782 [chloroplast] + 0.00239724 prot_P56790 [chloroplast] + 0.00163125 prot_P60129 [chloroplast] + 0.00139477 prot_P61839 [chloroplast] + 0.00161446 prot_P62095 [chloroplast] + 0.00152104 prot_P62100 [chloroplast] + 0.00138054 prot_P62109 [chloroplast] + 0.00172321 prot_P62113 [chloroplast] -> O2, oxygen [chloroplast] + 4 H+, proton [thylakoidLumen] + 2 Plastoquinol-9 [chloroplast]. photosystem II (EC 1.10.3.9), encoded by ATSah_0_CG10150 and ATSah_0_CG10560 and ATSah_0_CG10980 and ATSah_0_CG11100 and ATSah_0_1G15510 and ATSah_0_1G42560 and ATSah_0_1G60130 and ATSah_0_1G70900 and ATSah_0_2G15380 and ATSah_0_2G30860 and ATSah_0_3G30240 and ATSah_0_3G46130 and ATSah_0_4G14820 and AtCg00070 and AtCg00080 and AtCg00220 and AtCg00270 and AtCg00300 and AtCg00550 and AtCg00560 and AtCg00570 and AtCg00580 and AtCg00690 and AtCg00700.
- 2 H2O, water [chloroplast] + 4 H+, proton [chloroplast] + 4 Photon [chloroplast] + 2 Plastoquinone-9 [chloroplast] + 0.0101535 prot_G00236 [chloroplast] + 0.00851752 prot_G00247 [chloroplast] + 0.0043989 prot_G00294 [chloroplast] + 0.00585607 prot_G00357 [chloroplast] + 0.00411388 prot_G00602 [chloroplast] + 0.00354605 prot_G00645 [chloroplast] + 0.00334461 prot_G00899 [chloroplast] + 0.0105954 prot_G00948 [chloroplast] + 0.00747528 prot_G01087 [chloroplast] + 0.0170967 prot_G01606 [chloroplast] + 0.0266649 prot_G01623 [chloroplast] + 0.0033811 prot_G01673 [chloroplast] + 0.0118793 prot_G01704 [chloroplast] + 0.0144323 prot_P56761 [chloroplast] + 0.00342562 prot_P56779 [chloroplast] + 0.00150243 prot_P56781 [chloroplast] + 0.0025454 prot_P56782 [chloroplast] + 0.00239724 prot_P56790 [chloroplast] + 0.00163125 prot_P60129 [chloroplast] + 0.00139477 prot_P61839 [chloroplast] + 0.00161446 prot_P62095 [chloroplast] + 0.00152104 prot_P62100 [chloroplast] + 0.00138054 prot_P62109 [chloroplast] + 0.00172321 prot_P62113 [chloroplast] -> O2, oxygen [chloroplast] + 4 H+, proton [thylakoidLumen] + 2 Plastoquinol-9 [chloroplast]. photosystem II (EC 1.10.3.9), encoded by ATSah_0_CG10040 and ATSah_0_CG10560 and ATSah_0_CG11090 and ATSah_0_CG11100 and ATSah_0_1G15510 and ATSah_0_1G42560 and ATSah_0_1G60130 and ATSah_0_1G70900 and ATSah_0_2G15380 and ATSah_0_2G30860 and ATSah_0_3G30240 and ATSah_0_3G46130 and ATSah_0_4G14820 and AtCg00070 and AtCg00080 and AtCg00220 and AtCg00270 and AtCg00300 and AtCg00550 and AtCg00560 and AtCg00570 and AtCg00580 and AtCg00690 and AtCg00700.
- 2 H2O, water [chloroplast] + 4 H+, proton [chloroplast] + 4 Photon [chloroplast] + 2 Plastoquinone-9 [chloroplast] + 0.0101535 prot_G00236 [chloroplast] + 0.00851752 prot_G00247 [chloroplast] + 0.0043989 prot_G00294 [chloroplast] + 0.00585607 prot_G00357 [chloroplast] + 0.00411388 prot_G00602 [chloroplast] + 0.00354605 prot_G00645 [chloroplast] + 0.00334461 prot_G00899 [chloroplast] + 0.0105954 prot_G00948 [chloroplast] + 0.00747528 prot_G01087 [chloroplast] + 0.0033811 prot_G01591 [chloroplast] + 0.0170967 prot_G01637 [chloroplast] + 0.0118793 prot_G01662 [chloroplast] + 0.0266649 prot_G01737 [chloroplast] + 0.0144323 prot_P56761 [chloroplast] + 0.00342562 prot_P56779 [chloroplast] + 0.00150243 prot_P56781 [chloroplast] + 0.0025454 prot_P56782 [chloroplast] + 0.00239724 prot_P56790 [chloroplast] + 0.00163125 prot_P60129 [chloroplast] + 0.00139477 prot_P61839 [chloroplast] + 0.00161446 prot_P62095 [chloroplast] + 0.00152104 prot_P62100 [chloroplast] + 0.00138054 prot_P62109 [chloroplast] + 0.00172321 prot_P62113 [chloroplast] -> O2, oxygen [chloroplast] + 4 H+, proton [thylakoidLumen] + 2 Plastoquinol-9 [chloroplast]. photosystem II (EC 1.10.3.9), encoded by ATSah_0_CG10150 and ATSah_0_CG10660 and ATSah_0_CG10980 and ATSah_0_CG10990 and ATSah_0_1G15510 and ATSah_0_1G42560 and ATSah_0_1G60130 and ATSah_0_1G70900 and ATSah_0_2G15380 and ATSah_0_2G30860 and ATSah_0_3G30240 and ATSah_0_3G46130 and ATSah_0_4G14820 and AtCg00070 and AtCg00080 and AtCg00220 and AtCg00270 and AtCg00300 and AtCg00550 and AtCg00560 and AtCg00570 and AtCg00580 and AtCg00690 and AtCg00700.
- 2 H2O, water [chloroplast] + 4 H+, proton [chloroplast] + 4 Photon [chloroplast] + 2 Plastoquinone-9 [chloroplast] + 0.0101535 prot_G00236 [chloroplast] + 0.00851752 prot_G00247 [chloroplast] + 0.0043989 prot_G00294 [chloroplast] + 0.00585607 prot_G00357 [chloroplast] + 0.00411388 prot_G00602 [chloroplast] + 0.00354605 prot_G00645 [chloroplast] + 0.00334461 prot_G00899 [chloroplast] + 0.0105954 prot_G00948 [chloroplast] + 0.00747528 prot_G01087 [chloroplast] + 0.0033811 prot_G01591 [chloroplast] + 0.0170967 prot_G01606 [chloroplast] + 0.0118793 prot_G01704 [chloroplast] + 0.0266649 prot_G01737 [chloroplast] + 0.0144323 prot_P56761 [chloroplast] + 0.00342562 prot_P56779 [chloroplast] + 0.00150243 prot_P56781 [chloroplast] + 0.0025454 prot_P56782 [chloroplast] + 0.00239724 prot_P56790 [chloroplast] + 0.00163125 prot_P60129 [chloroplast] + 0.00139477 prot_P61839 [chloroplast] + 0.00161446 prot_P62095 [chloroplast] + 0.00152104 prot_P62100 [chloroplast] + 0.00138054 prot_P62109 [chloroplast] + 0.00172321 prot_P62113 [chloroplast] -> O2, oxygen [chloroplast] + 4 H+, proton [thylakoidLumen] + 2 Plastoquinol-9 [chloroplast]. photosystem II (EC 1.10.3.9), encoded by ATSah_0_CG10040 and ATSah_0_CG10660 and ATSah_0_CG10990 and ATSah_0_CG11090 and ATSah_0_1G15510 and ATSah_0_1G42560 and ATSah_0_1G60130 and ATSah_0_1G70900 and ATSah_0_2G15380 and ATSah_0_2G30860 and ATSah_0_3G30240 and ATSah_0_3G46130 and ATSah_0_4G14820 and AtCg00070 and AtCg00080 and AtCg00220 and AtCg00270 and AtCg00300 and AtCg00550 and AtCg00560 and AtCg00570 and AtCg00580 and AtCg00690 and AtCg00700.
- 2 H2O, water [chloroplast] + 4 H+, proton [chloroplast] + 4 Photon [chloroplast] + 2 Plastoquinone-9 [chloroplast] + 0.0101535 prot_G00236 [chloroplast] + 0.00851752 prot_G00247 [chloroplast] + 0.0043989 prot_G00294 [chloroplast] + 0.00585607 prot_G00357 [chloroplast] + 0.00411388 prot_G00602 [chloroplast] + 0.00354605 prot_G00645 [chloroplast] + 0.00334461 prot_G00899 [chloroplast] + 0.00721216 prot_G00996 [chloroplast] + 0.0106338 prot_G01424 [chloroplast] + 0.0033811 prot_G01591 [chloroplast] + 0.0170967 prot_G01712 [chloroplast] + 0.0118793 prot_G01719 [chloroplast] + 0.0266649 prot_G01748 [chloroplast] + 0.0144323 prot_P56761 [chloroplast] + 0.00342562 prot_P56779 [chloroplast] + 0.00150243 prot_P56781 [chloroplast] + 0.0025454 prot_P56782 [chloroplast] + 0.00239724 prot_P56790 [chloroplast] + 0.00163125 prot_P60129 [chloroplast] + 0.00139477 prot_P61839 [chloroplast] + 0.00161446 prot_P62095 [chloroplast] + 0.00152104 prot_P62100 [chloroplast] + 0.00138054 prot_P62109 [chloroplast] + 0.00172321 prot_P62113 [chloroplast] -> O2, oxygen [chloroplast] + 4 H+, proton [thylakoidLumen] + 2 Plastoquinol-9 [chloroplast]. photosystem II (EC 1.10.3.9), encoded by ATSah_0_CG10210 and ATSah_0_CG10880 and ATSah_0_CG10990 and ATSah_0_CG11620 and ATSah_0_1G15510 and ATSah_0_1G42560 and ATSah_0_1G60130 and ATSah_0_1G70900 and ATSah_0_2G15380 and ATSah_0_2G30860 and ATSah_0_3G30240 and ATSah_0_4G29200 and ATSah_0_5G64760 and AtCg00070 and AtCg00080 and AtCg00220 and AtCg00270 and AtCg00300 and AtCg00550 and AtCg00560 and AtCg00570 and AtCg00580 and AtCg00690 and AtCg00700.
- 2 H2O, water [chloroplast] + 4 H+, proton [chloroplast] + 4 Photon [chloroplast] + 2 Plastoquinone-9 [chloroplast] + 0.0101535 prot_G00236 [chloroplast] + 0.00851752 prot_G00247 [chloroplast] + 0.0043989 prot_G00294 [chloroplast] + 0.00585607 prot_G00357 [chloroplast] + 0.00411388 prot_G00602 [chloroplast] + 0.00354605 prot_G00645 [chloroplast] + 0.00334461 prot_G00899 [chloroplast] + 0.0105954 prot_G00948 [chloroplast] + 0.00747528 prot_G01087 [chloroplast] + 0.0170967 prot_G01637 [chloroplast] + 0.0033811 prot_G01673 [chloroplast] + 0.0118793 prot_G01704 [chloroplast] + 0.0266649 prot_G01737 [chloroplast] + 0.0144323 prot_P56761 [chloroplast] + 0.00342562 prot_P56779 [chloroplast] + 0.00150243 prot_P56781 [chloroplast] + 0.0025454 prot_P56782 [chloroplast] + 0.00239724 prot_P56790 [chloroplast] + 0.00163125 prot_P60129 [chloroplast] + 0.00139477 prot_P61839 [chloroplast] + 0.00161446 prot_P62095 [chloroplast] + 0.00152104 prot_P62100 [chloroplast] + 0.00138054 prot_P62109 [chloroplast] + 0.00172321 prot_P62113 [chloroplast] -> O2, oxygen [chloroplast] + 4 H+, proton [thylakoidLumen] + 2 Plastoquinol-9 [chloroplast]. photosystem II (EC 1.10.3.9), encoded by ATSah_0_CG10040 and ATSah_0_CG10660 and ATSah_0_CG10980 and ATSah_0_CG11100 and ATSah_0_1G15510 and ATSah_0_1G42560 and ATSah_0_1G60130 and ATSah_0_1G70900 and ATSah_0_2G15380 and ATSah_0_2G30860 and ATSah_0_3G30240 and ATSah_0_3G46130 and ATSah_0_4G14820 and AtCg00070 and AtCg00080 and AtCg00220 and AtCg00270 and AtCg00300 and AtCg00550 and AtCg00560 and AtCg00570 and AtCg00580 and AtCg00690 and AtCg00700.
- 2 H2O, water [chloroplast] + 4 H+, proton [chloroplast] + 4 Photon [chloroplast] + 2 Plastoquinone-9 [chloroplast] + 0.0101535 prot_G00236 [chloroplast] + 0.00851752 prot_G00247 [chloroplast] + 0.0043989 prot_G00294 [chloroplast] + 0.00585607 prot_G00357 [chloroplast] + 0.00411388 prot_G00602 [chloroplast] + 0.00354605 prot_G00645 [chloroplast] + 0.00334461 prot_G00899 [chloroplast] + 0.0105954 prot_G00948 [chloroplast] + 0.00747528 prot_G01087 [chloroplast] + 0.0115563 prot_G01681 [chloroplast] + 0.0033811 prot_G01701 [chloroplast] + 0.0170967 prot_G01712 [chloroplast] + 0.0266649 prot_G01737 [chloroplast] + 0.0144323 prot_P56761 [chloroplast] + 0.00342562 prot_P56779 [chloroplast] + 0.00150243 prot_P56781 [chloroplast] + 0.0025454 prot_P56782 [chloroplast] + 0.00239724 prot_P56790 [chloroplast] + 0.00163125 prot_P60129 [chloroplast] + 0.00139477 prot_P61839 [chloroplast] + 0.00161446 prot_P62095 [chloroplast] + 0.00152104 prot_P62100 [chloroplast] + 0.00138054 prot_P62109 [chloroplast] + 0.00172321 prot_P62113 [chloroplast] -> O2, oxygen [chloroplast] + 4 H+, proton [thylakoidLumen] + 2 Plastoquinol-9 [chloroplast]. photosystem II (EC 1.10.3.9), encoded by ATSah_0_CG10340 and ATSah_0_CG10660 and ATSah_0_CG10880 and ATSah_0_CG10890 and ATSah_0_1G15510 and ATSah_0_1G42560 and ATSah_0_1G60130 and ATSah_0_1G70900 and ATSah_0_2G15380 and ATSah_0_2G30860 and ATSah_0_3G30240 and ATSah_0_3G46130 and ATSah_0_4G14820 and AtCg00070 and AtCg00080 and AtCg00220 and AtCg00270 and AtCg00300 and AtCg00550 and AtCg00560 and AtCg00570 and AtCg00580 and AtCg00690 and AtCg00700.
- 2 H2O, water [chloroplast] + 4 H+, proton [chloroplast] + 4 Photon [chloroplast] + 2 Plastoquinone-9 [chloroplast] + 0.0101535 prot_G00236 [chloroplast] + 0.00851752 prot_G00247 [chloroplast] + 0.0043989 prot_G00294 [chloroplast] + 0.00585607 prot_G00357 [chloroplast] + 0.00411388 prot_G00602 [chloroplast] + 0.00354605 prot_G00645 [chloroplast] + 0.00334461 prot_G00899 [chloroplast] + 0.0105954 prot_G00948 [chloroplast] + 0.00747528 prot_G01087 [chloroplast] + 0.0266649 prot_G01623 [chloroplast] + 0.0170967 prot_G01637 [chloroplast] + 0.0115563 prot_G01681 [chloroplast] + 0.0033811 prot_G01701 [chloroplast] + 0.0144323 prot_P56761 [chloroplast] + 0.00342562 prot_P56779 [chloroplast] + 0.00150243 prot_P56781 [chloroplast] + 0.0025454 prot_P56782 [chloroplast] + 0.00239724 prot_P56790 [chloroplast] + 0.00163125 prot_P60129 [chloroplast] + 0.00139477 prot_P61839 [chloroplast] + 0.00161446 prot_P62095 [chloroplast] + 0.00152104 prot_P62100 [chloroplast] + 0.00138054 prot_P62109 [chloroplast] + 0.00172321 prot_P62113 [chloroplast] -> O2, oxygen [chloroplast] + 4 H+, proton [thylakoidLumen] + 2 Plastoquinol-9 [chloroplast]. photosystem II (EC 1.10.3.9), encoded by ATSah_0_CG10340 and ATSah_0_CG10560 and ATSah_0_CG10890 and ATSah_0_CG10980 and ATSah_0_1G15510 and ATSah_0_1G42560 and ATSah_0_1G60130 and ATSah_0_1G70900 and ATSah_0_2G15380 and ATSah_0_2G30860 and ATSah_0_3G30240 and ATSah_0_3G46130 and ATSah_0_4G14820 and AtCg00070 and AtCg00080 and AtCg00220 and AtCg00270 and AtCg00300 and AtCg00550 and AtCg00560 and AtCg00570 and AtCg00580 and AtCg00690 and AtCg00700.
- 2 H2O, water [chloroplast] + 4 H+, proton [chloroplast] + 4 Photon [chloroplast] + 2 Plastoquinone-9 [chloroplast] + 0.0101535 prot_G00236 [chloroplast] + 0.00851752 prot_G00247 [chloroplast] + 0.0043989 prot_G00294 [chloroplast] + 0.00585607 prot_G00357 [chloroplast] + 0.00411388 prot_G00602 [chloroplast] + 0.00354605 prot_G00645 [chloroplast] + 0.00334461 prot_G00899 [chloroplast] + 0.0105954 prot_G00948 [chloroplast] + 0.00747528 prot_G01087 [chloroplast] + 0.0033811 prot_G01591 [chloroplast] + 0.0266649 prot_G01623 [chloroplast] + 0.0115563 prot_G01681 [chloroplast] + 0.0170967 prot_G01712 [chloroplast] + 0.0144323 prot_P56761 [chloroplast] + 0.00342562 prot_P56779 [chloroplast] + 0.00150243 prot_P56781 [chloroplast] + 0.0025454 prot_P56782 [chloroplast] + 0.00239724 prot_P56790 [chloroplast] + 0.00163125 prot_P60129 [chloroplast] + 0.00139477 prot_P61839 [chloroplast] + 0.00161446 prot_P62095 [chloroplast] + 0.00152104 prot_P62100 [chloroplast] + 0.00138054 prot_P62109 [chloroplast] + 0.00172321 prot_P62113 [chloroplast] -> O2, oxygen [chloroplast] + 4 H+, proton [thylakoidLumen] + 2 Plastoquinol-9 [chloroplast]. photosystem II (EC 1.10.3.9), encoded by ATSah_0_CG10340 and ATSah_0_CG10560 and ATSah_0_CG10880 and ATSah_0_CG10990 and ATSah_0_1G15510 and ATSah_0_1G42560 and ATSah_0_1G60130 and ATSah_0_1G70900 and ATSah_0_2G15380 and ATSah_0_2G30860 and ATSah_0_3G30240 and ATSah_0_3G46130 and ATSah_0_4G14820 and AtCg00070 and AtCg00080 and AtCg00220 and AtCg00270 and AtCg00300 and AtCg00550 and AtCg00560 and AtCg00570 and AtCg00580 and AtCg00690 and AtCg00700.
- 2 H2O, water [chloroplast] + 4 H+, proton [chloroplast] + 4 Photon [chloroplast] + 2 Plastoquinone-9 [chloroplast] + 0.0101535 prot_G00236 [chloroplast] + 0.00851752 prot_G00247 [chloroplast] + 0.0043989 prot_G00294 [chloroplast] + 0.00585607 prot_G00357 [chloroplast] + 0.00411388 prot_G00602 [chloroplast] + 0.00354605 prot_G00645 [chloroplast] + 0.00334461 prot_G00899 [chloroplast] + 0.0105954 prot_G00948 [chloroplast] + 0.00747528 prot_G01087 [chloroplast] + 0.0170967 prot_G01606 [chloroplast] + 0.0118793 prot_G01662 [chloroplast] + 0.0033811 prot_G01701 [chloroplast] + 0.0266649 prot_G01722 [chloroplast] + 0.0144323 prot_P56761 [chloroplast] + 0.00342562 prot_P56779 [chloroplast] + 0.00150243 prot_P56781 [chloroplast] + 0.0025454 prot_P56782 [chloroplast] + 0.00239724 prot_P56790 [chloroplast] + 0.00163125 prot_P60129 [chloroplast] + 0.00139477 prot_P61839 [chloroplast] + 0.00161446 prot_P62095 [chloroplast] + 0.00152104 prot_P62100 [chloroplast] + 0.00138054 prot_P62109 [chloroplast] + 0.00172321 prot_P62113 [chloroplast] -> O2, oxygen [chloroplast] + 4 H+, proton [thylakoidLumen] + 2 Plastoquinol-9 [chloroplast]. photosystem II (EC 1.10.3.9), encoded by ATSah_0_CG10150 and ATSah_0_CG10620 and ATSah_0_CG10890 and ATSah_0_CG11090 and ATSah_0_1G15510 and ATSah_0_1G42560 and ATSah_0_1G60130 and ATSah_0_1G70900 and ATSah_0_2G15380 and ATSah_0_2G30860 and ATSah_0_3G30240 and ATSah_0_3G46130 and ATSah_0_4G14820 and AtCg00070 and AtCg00080 and AtCg00220 and AtCg00270 and AtCg00300 and AtCg00550 and AtCg00560 and AtCg00570 and AtCg00580 and AtCg00690 and AtCg00700.
- 2 H2O, water [chloroplast] + 4 H+, proton [chloroplast] + 4 Photon [chloroplast] + 2 Plastoquinone-9 [chloroplast] + 0.0101535 prot_G00236 [chloroplast] + 0.00851752 prot_G00247 [chloroplast] + 0.0043989 prot_G00294 [chloroplast] + 0.00585607 prot_G00357 [chloroplast] + 0.00411388 prot_G00602 [chloroplast] + 0.00354605 prot_G00645 [chloroplast] + 0.00334461 prot_G00899 [chloroplast] + 0.0105954 prot_G00948 [chloroplast] + 0.00747528 prot_G01087 [chloroplast] + 0.0118793 prot_G01662 [chloroplast] + 0.0033811 prot_G01673 [chloroplast] + 0.0170967 prot_G01712 [chloroplast] + 0.0266649 prot_G01722 [chloroplast] + 0.0144323 prot_P56761 [chloroplast] + 0.00342562 prot_P56779 [chloroplast] + 0.00150243 prot_P56781 [chloroplast] + 0.0025454 prot_P56782 [chloroplast] + 0.00239724 prot_P56790 [chloroplast] + 0.00163125 prot_P60129 [chloroplast] + 0.00139477 prot_P61839 [chloroplast] + 0.00161446 prot_P62095 [chloroplast] + 0.00152104 prot_P62100 [chloroplast] + 0.00138054 prot_P62109 [chloroplast] + 0.00172321 prot_P62113 [chloroplast] -> O2, oxygen [chloroplast] + 4 H+, proton [thylakoidLumen] + 2 Plastoquinol-9 [chloroplast]. photosystem II (EC 1.10.3.9), encoded by ATSah_0_CG10150 and ATSah_0_CG10620 and ATSah_0_CG10880 and ATSah_0_CG11100 and ATSah_0_1G15510 and ATSah_0_1G42560 and ATSah_0_1G60130 and ATSah_0_1G70900 and ATSah_0_2G15380 and ATSah_0_2G30860 and ATSah_0_3G30240 and ATSah_0_3G46130 and ATSah_0_4G14820 and AtCg00070 and AtCg00080 and AtCg00220 and AtCg00270 and AtCg00300 and AtCg00550 and AtCg00560 and AtCg00570 and AtCg00580 and AtCg00690 and AtCg00700.
- 2 H2O, water [chloroplast] + 4 H+, proton [chloroplast] + 4 Photon [chloroplast] + 2 Plastoquinone-9 [chloroplast] + 0.0101535 prot_G00236 [chloroplast] + 0.00851752 prot_G00247 [chloroplast] + 0.0043989 prot_G00294 [chloroplast] + 0.00585607 prot_G00357 [chloroplast] + 0.00411388 prot_G00602 [chloroplast] + 0.00354605 prot_G00645 [chloroplast] + 0.00334461 prot_G00899 [chloroplast] + 0.0105954 prot_G00948 [chloroplast] + 0.00747528 prot_G01087 [chloroplast] + 0.0170967 prot_G01606 [chloroplast] + 0.0033811 prot_G01673 [chloroplast] + 0.0115563 prot_G01681 [chloroplast] + 0.0266649 prot_G01748 [chloroplast] + 0.0144323 prot_P56761 [chloroplast] + 0.00342562 prot_P56779 [chloroplast] + 0.00150243 prot_P56781 [chloroplast] + 0.0025454 prot_P56782 [chloroplast] + 0.00239724 prot_P56790 [chloroplast] + 0.00163125 prot_P60129 [chloroplast] + 0.00139477 prot_P61839 [chloroplast] + 0.00161446 prot_P62095 [chloroplast] + 0.00152104 prot_P62100 [chloroplast] + 0.00138054 prot_P62109 [chloroplast] + 0.00172321 prot_P62113 [chloroplast] -> O2, oxygen [chloroplast] + 4 H+, proton [thylakoidLumen] + 2 Plastoquinol-9 [chloroplast]. photosystem II (EC 1.10.3.9), encoded by ATSah_0_CG10210 and ATSah_0_CG10340 and ATSah_0_CG11090 and ATSah_0_CG11100 and ATSah_0_1G15510 and ATSah_0_1G42560 and ATSah_0_1G60130 and ATSah_0_1G70900 and ATSah_0_2G15380 and ATSah_0_2G30860 and ATSah_0_3G30240 and ATSah_0_3G46130 and ATSah_0_4G14820 and AtCg00070 and AtCg00080 and AtCg00220 and AtCg00270 and AtCg00300 and AtCg00550 and AtCg00560 and AtCg00570 and AtCg00580 and AtCg00690 and AtCg00700.
- 2 H2O, water [chloroplast] + 4 H+, proton [chloroplast] + 4 Photon [chloroplast] + 2 Plastoquinone-9 [chloroplast] + 0.0101535 prot_G00236 [chloroplast] + 0.00851752 prot_G00247 [chloroplast] + 0.0043989 prot_G00294 [chloroplast] + 0.00585607 prot_G00357 [chloroplast] + 0.00411388 prot_G00602 [chloroplast] + 0.00354605 prot_G00645 [chloroplast] + 0.00334461 prot_G00899 [chloroplast] + 0.0105954 prot_G00948 [chloroplast] + 0.00747528 prot_G01087 [chloroplast] + 0.0033811 prot_G01591 [chloroplast] + 0.0170967 prot_G01637 [chloroplast] + 0.0118793 prot_G01662 [chloroplast] + 0.0266649 prot_G01722 [chloroplast] + 0.0144323 prot_P56761 [chloroplast] + 0.00342562 prot_P56779 [chloroplast] + 0.00150243 prot_P56781 [chloroplast] + 0.0025454 prot_P56782 [chloroplast] + 0.00239724 prot_P56790 [chloroplast] + 0.00163125 prot_P60129 [chloroplast] + 0.00139477 prot_P61839 [chloroplast] + 0.00161446 prot_P62095 [chloroplast] + 0.00152104 prot_P62100 [chloroplast] + 0.00138054 prot_P62109 [chloroplast] + 0.00172321 prot_P62113 [chloroplast] -> O2, oxygen [chloroplast] + 4 H+, proton [thylakoidLumen] + 2 Plastoquinol-9 [chloroplast]. photosystem II (EC 1.10.3.9), encoded by ATSah_0_CG10150 and ATSah_0_CG10620 and ATSah_0_CG10980 and ATSah_0_CG10990 and ATSah_0_1G15510 and ATSah_0_1G42560 and ATSah_0_1G60130 and ATSah_0_1G70900 and ATSah_0_2G15380 and ATSah_0_2G30860 and ATSah_0_3G30240 and ATSah_0_3G46130 and ATSah_0_4G14820 and AtCg00070 and AtCg00080 and AtCg00220 and AtCg00270 and AtCg00300 and AtCg00550 and AtCg00560 and AtCg00570 and AtCg00580 and AtCg00690 and AtCg00700.
- 2 H2O, water [chloroplast] + 4 H+, proton [chloroplast] + 4 Photon [chloroplast] + 2 Plastoquinone-9 [chloroplast] + 0.0101535 prot_G00236 [chloroplast] + 0.00851752 prot_G00247 [chloroplast] + 0.0043989 prot_G00294 [chloroplast] + 0.00585607 prot_G00357 [chloroplast] + 0.00411388 prot_G00602 [chloroplast] + 0.00354605 prot_G00645 [chloroplast] + 0.00334461 prot_G00899 [chloroplast] + 0.0105954 prot_G00948 [chloroplast] + 0.00747528 prot_G01087 [chloroplast] + 0.0033811 prot_G01591 [chloroplast] + 0.0170967 prot_G01606 [chloroplast] + 0.0118793 prot_G01704 [chloroplast] + 0.0266649 prot_G01722 [chloroplast] + 0.0144323 prot_P56761 [chloroplast] + 0.00342562 prot_P56779 [chloroplast] + 0.00150243 prot_P56781 [chloroplast] + 0.0025454 prot_P56782 [chloroplast] + 0.00239724 prot_P56790 [chloroplast] + 0.00163125 prot_P60129 [chloroplast] + 0.00139477 prot_P61839 [chloroplast] + 0.00161446 prot_P62095 [chloroplast] + 0.00152104 prot_P62100 [chloroplast] + 0.00138054 prot_P62109 [chloroplast] + 0.00172321 prot_P62113 [chloroplast] -> O2, oxygen [chloroplast] + 4 H+, proton [thylakoidLumen] + 2 Plastoquinol-9 [chloroplast]. photosystem II (EC 1.10.3.9), encoded by ATSah_0_CG10040 and ATSah_0_CG10620 and ATSah_0_CG10990 and ATSah_0_CG11090 and ATSah_0_1G15510 and ATSah_0_1G42560 and ATSah_0_1G60130 and ATSah_0_1G70900 and ATSah_0_2G15380 and ATSah_0_2G30860 and ATSah_0_3G30240 and ATSah_0_3G46130 and ATSah_0_4G14820 and AtCg00070 and AtCg00080 and AtCg00220 and AtCg00270 and AtCg00300 and AtCg00550 and AtCg00560 and AtCg00570 and AtCg00580 and AtCg00690 and AtCg00700.
- 2 H2O, water [chloroplast] + 4 H+, proton [chloroplast] + 4 Photon [chloroplast] + 2 Plastoquinone-9 [chloroplast] + 0.0101535 prot_G00236 [chloroplast] + 0.00851752 prot_G00247 [chloroplast] + 0.0043989 prot_G00294 [chloroplast] + 0.00585607 prot_G00357 [chloroplast] + 0.00411388 prot_G00602 [chloroplast] + 0.00354605 prot_G00645 [chloroplast] + 0.00334461 prot_G00899 [chloroplast] + 0.0105954 prot_G00948 [chloroplast] + 0.00747528 prot_G01087 [chloroplast] + 0.0170967 prot_G01637 [chloroplast] + 0.0033811 prot_G01673 [chloroplast] + 0.0118793 prot_G01704 [chloroplast] + 0.0266649 prot_G01722 [chloroplast] + 0.0144323 prot_P56761 [chloroplast] + 0.00342562 prot_P56779 [chloroplast] + 0.00150243 prot_P56781 [chloroplast] + 0.0025454 prot_P56782 [chloroplast] + 0.00239724 prot_P56790 [chloroplast] + 0.00163125 prot_P60129 [chloroplast] + 0.00139477 prot_P61839 [chloroplast] + 0.00161446 prot_P62095 [chloroplast] + 0.00152104 prot_P62100 [chloroplast] + 0.00138054 prot_P62109 [chloroplast] + 0.00172321 prot_P62113 [chloroplast] -> O2, oxygen [chloroplast] + 4 H+, proton [thylakoidLumen] + 2 Plastoquinol-9 [chloroplast]. photosystem II (EC 1.10.3.9), encoded by ATSah_0_CG10040 and ATSah_0_CG10620 and ATSah_0_CG10980 and ATSah_0_CG11100 and ATSah_0_1G15510 and ATSah_0_1G42560 and ATSah_0_1G60130 and ATSah_0_1G70900 and ATSah_0_2G15380 and ATSah_0_2G30860 and ATSah_0_3G30240 and ATSah_0_3G46130 and ATSah_0_4G14820 and AtCg00070 and AtCg00080 and AtCg00220 and AtCg00270 and AtCg00300 and AtCg00550 and AtCg00560 and AtCg00570 and AtCg00580 and AtCg00690 and AtCg00700.